BF_LR (itsamit/BovineGut): Primary bile acid biosynthesis
Organism: an organism or community that the file does not name
12 reactions and 6 genes.
The model file names no subsystems; reactions are grouped by the subsystem or pathway that their identifiers have in BiGG, VMH, KEGG or MetaCyc, so a group may be only a fragment of its pathway.

- Taurochenodeoxycholate + H2O <-> Taurine + Chenodiol in the c0bf. chenodeoxycholoyltaurine amidohydrolase (EC 3.5.1.24, 3.5.1.74), encoded by fig|6666666.1032887.peg.3133 or fig|6666666.1032887.peg.2280.
- Taurocholate + H2O <-> Taurine + Cholate in the c0bf. Taurocholate amidohydrolase (EC 3.5.1.24), encoded by fig|6666666.1032887.peg.3133 or fig|6666666.1032887.peg.2280.
- Glycocholate + H2O <-> Cholate + Glycine in the c0bf. Glycocholate amidohydrolase (EC 3.5.1.24), encoded by fig|6666666.1032887.peg.2280 or fig|6666666.1032887.peg.3133.
- Glycochenodeoxycholate + H2O <-> Glycine + Chenodiol in the c0bf. Glycochenodeoxycholate amidohydrolase (EC 3.5.1.24), encoded by fig|6666666.1032887.peg.2280 or fig|6666666.1032887.peg.3133.
- Choloyl-CoA + Propionyl-CoA <-> 3alpha,7alpha,12alpha-Trihydroxy-5beta-24-oxocholestanoyl-CoA + CoA in the c0bf. 3alpha 7alpha 12alpha trihydroxy 5beta cholanoyl CoA propanoyl CoA C acyltransferase (EC 2.3.1.176), encoded by fig|6666666.1032887.peg.2397.
- Chenodeoxycholoyl-CoA + Propionyl-CoA <-> 3alpha,7alpha-Dihydroxy-5beta-24-oxocholestanoyl-CoA + CoA in the c0bf. Propanoyl-CoA:acetyl-CoA C-acyltransferase (EC 2.3.1.176), encoded by fig|6666666.1032887.peg.2397.
- Taurochenodeoxycholate + H2O <-> Taurine + Chenodiol in the c0lr. chenodeoxycholoyltaurine amidohydrolase (EC 3.5.1.24, 3.5.1.74), encoded by fig|6666666.1104740.peg.1193 or fig|6666666.1104740.peg.1235.
- Taurocholate + H2O <-> Taurine + Cholate in the c0lr. Taurocholate amidohydrolase (EC 3.5.1.24), encoded by fig|6666666.1104740.peg.1235 or fig|6666666.1104740.peg.1193.
- Glycocholate + H2O <-> Cholate + Glycine in the c0lr. Glycocholate amidohydrolase (EC 3.5.1.24), encoded by fig|6666666.1104740.peg.1193 or fig|6666666.1104740.peg.1235.
- Glycochenodeoxycholate + H2O <-> Glycine + Chenodiol in the c0lr. Glycochenodeoxycholate amidohydrolase (EC 3.5.1.24), encoded by fig|6666666.1104740.peg.1193 or fig|6666666.1104740.peg.1235.
- Choloyl-CoA + Propionyl-CoA <-> 3alpha,7alpha,12alpha-Trihydroxy-5beta-24-oxocholestanoyl-CoA + CoA in the c0lr. 3alpha 7alpha 12alpha trihydroxy 5beta cholanoyl CoA propanoyl CoA C acyltransferase (EC 2.3.1.176), encoded by fig|6666666.1104740.peg.67.
- Chenodeoxycholoyl-CoA + Propionyl-CoA <-> 3alpha,7alpha-Dihydroxy-5beta-24-oxocholestanoyl-CoA + CoA in the c0lr. Propanoyl-CoA:acetyl-CoA C-acyltransferase (EC 2.3.1.176), encoded by fig|6666666.1104740.peg.67.

Genes: fig|6666666.1032887.peg.3133, fig|6666666.1032887.peg.2280, fig|6666666.1032887.peg.2397, fig|6666666.1104740.peg.1193, fig|6666666.1104740.peg.1235, fig|6666666.1104740.peg.67